A KEGG organism pathway
Organism: Campylobacter jejuni subsp. jejuni M1 (Prokaryotes > Bacteria > Campylobacterota > Campylobacter)
Derived from the reference map by orthology, which does not show that the pathway is active here.

Reaction sequence 1 (genes listed for only part of it):
(1) UDP-N-acetyl-alpha-D-glucosamine => UDP-3-O-(3-hydroxytetradecanoyl)-N-acetylglucosamine. (3R)-3-Hydroxytetradecanoyl-[acyl-carrier protein] + UDP-N-acetyl-alpha-D-glucosamine <=> Acyl-carrier protein + UDP-3-O-(3-hydroxytetradecanoyl)-N-acetylglucosamine (R04567, EC 2.3.1.129). Catalysed by UDP-N-acetylglucosamine acyltransferase: lpxA (CJM1_0258).
(2) UDP-3-O-(3-hydroxytetradecanoyl)-N-acetylglucosamine => UDP-3-O-(3-hydroxytetradecanoyl)-D-glucosamine. UDP-3-O-(3-hydroxytetradecanoyl)-N-acetylglucosamine + H2O <=> UDP-3-O-(3-hydroxytetradecanoyl)-D-glucosamine + Acetate (R04587, EC 3.5.1.108). Catalysed by UDP-3-O-[3-hydroxymyristoyl] N-acetylglucosamine deacetylase: lpxC (CJM1_0131).
(3) UDP-3-O-(3-hydroxytetradecanoyl)-D-glucosamine => UDP-2,3-bis(3-hydroxytetradecanoyl)glucosamine. UDP-3-O-(3-hydroxytetradecanoyl)-D-glucosamine + (3R)-3-Hydroxytetradecanoyl-[acyl-carrier protein] <=> UDP-2,3-bis(3-hydroxytetradecanoyl)glucosamine + Acyl-carrier protein (R04550, EC 2.3.1.191). Catalysed by UDP-3-O-[3-hydroxymyristoyl] glucosamine N-acyltransferase: lpxD (CJM1_0553).
(4) UDP-2,3-bis(3-hydroxytetradecanoyl)glucosamine => Lipid X. UDP-2,3-bis(3-hydroxytetradecanoyl)glucosamine + H2O <=> UMP + Lipid X (R04549, EC 3.6.1.54). Catalysed by UDP-2,3-diacylglucosamine hydrolase: CJM1_0269.
(5) UDP-2,3-bis(3-hydroxytetradecanoyl)glucosamine + Lipid X => Lipid A disaccharide. UDP-2,3-bis(3-hydroxytetradecanoyl)glucosamine + Lipid X <=> UDP + Lipid A disaccharide (R04606, EC 2.4.1.182). Catalysed by lipid-A-disaccharide synthase: lpxB (CJM1_0271).
(6) Lipid A disaccharide => 2,3,2'3'-Tetrakis(3-hydroxytetradecanoyl)-D-glucosaminyl-1,6-beta-D-glucosamine 1,4'-bisphosphate. ATP + Lipid A disaccharide <=> ADP + 2,3,2'3'-Tetrakis(3-hydroxytetradecanoyl)-D-glucosaminyl-1,6-beta-D-glucosamine 1,4'-bisphosphate (R04657, EC 2.7.1.130). Catalysed by tetraacyldisaccharide 4'-kinase: lpxK (CJM1_0788).
(7) 2,3,2'3'-Tetrakis(3-hydroxytetradecanoyl)-D-glucosaminyl-1,6-beta-D-glucosamine 1,4'-bisphosphate => 3-Deoxy-D-manno-octulosonyl-lipid IV(A). 2,3,2'3'-Tetrakis(3-hydroxytetradecanoyl)-D-glucosaminyl-1,6-beta-D-glucosamine 1,4'-bisphosphate + CMP-3-deoxy-D-manno-octulosonate <=> 3-Deoxy-D-manno-octulosonyl-lipid IV(A) + CMP (R04658, EC 2.4.99.12). Catalysed by 3-deoxy-D-manno-octulosonic-acid transferase: waaA (CJM1_0690).
(8) 3-Deoxy-D-manno-octulosonyl-lipid IV(A) => KDO2-lipid IVA. 3-Deoxy-D-manno-octulosonyl-lipid IV(A) + CMP-3-deoxy-D-manno-octulosonate <=> KDO2-lipid IVA + CMP (R05074, EC 2.4.99.13). Catalysed by 3-deoxy-D-manno-octulosonic-acid transferase: waaA.
(9) KDO2-lipid IVA => Lauroyl-KDO2-lipid IV(A). Dodecanoyl-[acyl-carrier protein] + KDO2-lipid IVA <=> Lauroyl-KDO2-lipid IV(A) + Acyl-carrier protein (R05146, EC 2.3.1.241). Catalysed by Kdo2-lipid IVA lauroyltransferase/acyltransferase: htrB (CJM1_1112).
(10) Lauroyl-KDO2-lipid IV(A) => KDO2-lipid A. Reaction R05075. No gene is listed for this step.

Further reactions:
  1-Dephospho-KDO2-lipid A => 1-PEtN-KDO2-lipid A. Phosphatidylethanolamine + 1-Dephospho-KDO2-lipid A <=> Diacylglycerol + 1-PEtN-KDO2-lipid A (R12202, EC 2.7.8.43). Catalysed by lipid A ethanolaminephosphotransferase: CJM1_0239.
  KDO2-lipid A => KDO2-lipid A 1-(2-aminoethyl diphosphate). Phosphatidylethanolamine + KDO2-lipid A <=> Diacylglycerol + KDO2-lipid A 1-(2-aminoethyl diphosphate) (R11555, EC 2.7.8.43). Catalysed by lipid A ethanolaminephosphotransferase: CJM1_0239.
  KDO2-lipid A 1-(2-aminoethyl diphosphate) => KDO2-lipid A 1,4'-bis(2-aminoethyl diphosphate). Phosphatidylethanolamine + KDO2-lipid A 1-(2-aminoethyl diphosphate) <=> Diacylglycerol + KDO2-lipid A 1,4'-bis(2-aminoethyl diphosphate) (R11557, EC 2.7.8.43). Catalysed by lipid A ethanolaminephosphotransferase: CJM1_0239.
  Octadecanoyl-[acyl-carrier protein] + H. pylori KDO2-lipid IVA <=> Stearoyl-KDO2-lipid IVA + Acyl-carrier protein (R12193, EC 2.3.1.-). Catalysed by Kdo2-lipid IVA lauroyltransferase/acyltransferase: htrB.
  3-Deoxy-D-manno-octulosonyl-lipid IV(A) + CMP-3-deoxy-D-manno-octulosonate <=> Di[3-deoxy-D-manno-octulosonyl]-lipid IV(A) + CMP (R06285, EC 2.4.99.13). Catalysed by 3-deoxy-D-manno-octulosonic-acid transferase: waaA.

Other genes on the map:
  waaC (CJM1_1111): Lipopolysaccharide heptosyltransferase I [K02841; EC 2.4.99.23]
  waaF (CJM1_1129): ADP-heptose--LPS heptosyltransferase [K02843; EC 2.4.99.24]

Name of this pathway: Lipopolysaccharide biosynthesis - Campylobacter jejuni subsp. jejuni M1
KEGG pathway cjm00540
Class: Metabolism > Glycan biosynthesis and metabolism
